AGORA2 Salmonella enterica subsp enterica serovar Heidelberg str SL486: genome-scale metabolic model of Salmonella enterica subsp enterica serovar Heidelberg str SL486 (version 2.01)
AGORA2 reconstructs the metabolism of human-associated microbes: drafts from KBase/ModelSEED refined with the DEMETER pipeline (Heinken et al. 2023, PMID 36658342).

The model has 2294 reactions, 2100 metabolites and 1335 genes. Metabolites by compartment: cytosol 1696, extracellular space 202, periplasm 202.

Subsystems (reactions, genes):
- Transport, periplasmatic: 423, 0
- Exchange/demand reaction: 212, 80
- Glycerophospholipid metabolism: 202, 64
- Fatty acid synthesis: 131, 12
- Nucleotide interconversion: 75, 67
- Xenobiotics metabolism: 48, 41
- Arginine and proline metabolism: 45, 75
- Glycolysis/gluconeogenesis: 39, 68
- Cell wall biosynthesis: 37, 39
- Pyruvate metabolism: 34, 66
- Valine, leucine, and isoleucine metabolism: 33, 40
- Vitamin B12 metabolism: 33, 23
- Pentose phosphate pathway: 32, 64
- Pentose and glucuronate interconversions: 31, 56
- Lipopolysaccharide biosynthesis: 30, 31
- Methionine and cysteine metabolism: 28, 38
- Fructose and mannose metabolism: 28, 57
- Folate metabolism: 27, 30
- Reactions with no subsystem: 27, 24
- Starch and sucrose metabolism: 24, 26
- Pyrimidine synthesis: 23, 34
- Ubiquinone and other terpenoid-quinone biosynthesis: 22, 21
- Lysine metabolism: 22, 25
- Citric acid cycle: 22, 45
- Glycine, serine, alanine, and threonine metabolism: 22, 48
- Tyrosine metabolism: 21, 31
- Fatty acid oxidation: 21, 21
- Flavonoid, isoflavonoid, and polyphenol metabolism: 21, 19
- NAD metabolism: 21, 28
- Phenylalanine metabolism: 20, 35
- Aminosugar metabolism: 19, 33
- Histidine metabolism: 19, 29
- Terpenoid backbone biosynthesis: 19, 19
- Miscellaneous: 18, 29
- Peptide metabolism: 18, 9
- Purine catabolism: 17, 22
- Propanoate metabolism: 16, 37
- Pyrimidine catabolism: 16, 19
- Tryptophan metabolism: 16, 23
- Vitamin B6 metabolism: 14, 17
- Vitamin B2 metabolism: 14, 17
- CoA synthesis: 13, 22
- Glyoxylate and dicarboxylate metabolism: 13, 35
- Glutathione metabolism: 13, 24
- Glutamate metabolism: 13, 22
- Purine synthesis: 13, 19
- Butanoate metabolism: 12, 12
- Sulfur metabolism: 12, 20
- Galactose metabolism: 12, 20
- Inositol phosphate metabolism: 12, 13
- Alanine and aspartate metabolism: 11, 23
- Thiamine metabolism: 10, 16
- Beta-alanine metabolism: 9, 20
- Ascorbate and aldarate metabolism: 9, 15
- Aminobenzoate degradation: 9, 11
- Drug metabolism: 9, 3
- Biotin metabolism: 9, 15
- Heme synthesis: 9, 11
- Urea cycle: 8, 27
- N-glycan degradation: 7, 8
- Sphingolipid metabolism: 7, 6
- Others: 7, 10
- Methane metabolism: 6, 9
- Plant polysaccharide degradation: 6, 4
- Nucleotide sugar metabolism: 6, 14
- Unassigned: 6, 20
- Cholesterol metabolism: 5, 6
- O-glycan degradation: 5, 4
- Nitrogen metabolism: 5, 5
- Nucleotide salvage pathway: 4, 6
- Phenylpropanoid biosynthesis: 4, 2
- Steroid metabolism: 4, 6
- Tetrahydrobiopterin metabolism: 4, 3
- Squalene and cholesterol synthesis: 4, 7
- Geraniol degradation: 4, 9
- Vitamin A metabolism: 4, 9
- Selenoamino acid metabolism: 4, 6
- Zeatin biosynthesis: 3, 3
- Fluorobenzoate degradation: 3, 1
- Primary amine metabolism: 3, 3
- Bile acid metabolism: 3, 2
- Fatty acid biosynthesis: 3, 2
- Taurine and hypotaurine metabolism: 3, 8
- ROS detoxification: 3, 10
- Chlorocyclohexane and chlorobenzene degradation: 2, 1
- Toluene degradation: 2, 3
- Atrazine degradation: 2, 2
- Benzoate degradation: 2, 2
- Oxidative phosphorylation: 2, 4
- Biosynthesis of siderophore group nonribosomal peptides: 2, 3
- Nicotine degradation: 2, 2
- tRNA Charging: 2, 3
- Xylene degradation: 2, 1
- Histone phosphorylation: 2, 5
- Limonene and pinene degradation: 2, 3
- Naphthalene degradation: 2, 2
- CoA catabolism: 2, 3
- Carbon fixation pathways in prokaryotes: 1, 4
- alpha-Linolenic acid metabolism: 1, 1
- Glycine, serine and threonine metabolism: 1, 1
- Phosphonate and phosphinate metabolism: 1, 1
- Transport, extracellular: 1, 0
- C5-branched dibasic acid metabolism: 1, 2
- Inorganic ion metabolism: 1, 1
- Arachidonic acid metabolism: 1, 2
- Alkaloid synthesis: 1, 1
- Chloroalkane and chloroalkene degradation: 1, 1
- D-Arginine and D-ornithine metabolism: 1, 2
- Oxalate metabolism: 1, 2
- Cyanoamino acid metabolism: 1, 3
- Aminophosphonate metabolism: 1, 2
- Lipoate metabolism: 1, 2
- Phosphatidylinositol phosphate metabolism: 1, 1
- Carbon fixation in photosynthetic organisms: 1, 1
- Isoquinoline alkaloid biosynthesis: 1, 1
- Bile acid synthesis: 1, 5